# Butanoate metabolism - Salmonella enterica subsp. enterica serovar Typhimurium SL1344
KEGG pathway sey00650
Organism: Salmonella enterica subsp. enterica serovar Typhimurium SL1344 (Prokaryotes > Bacteria > Enterobacteria > Salmonella)
Genes are placed on KEGG's reference pathway by orthology. The organism may not use every step.
Class: Metabolism > Carbohydrate metabolism

## GABA (gamma-Aminobutyrate) shunt (module M00027, partly present)
(1) L-Glutamate => 4-Aminobutanoate. Reaction R00261. No gene is listed for this step.
(2) 4-Aminobutanoate <=> Succinate semialdehyde. 4-Aminobutanoate + 2-Oxoglutarate <=> Succinate semialdehyde + L-Glutamate (R01648, EC 2.6.1.19). Catalysed by 4-aminobutyrate aminotransferase / (S)-3-amino-2-methylpropionate transaminase / 5-aminovalerate transaminase: gabT (SL1344_2776).
(3) Succinate semialdehyde => Succinate. Succinate semialdehyde + NAD+ + H2O <=> Succinate + NADH + H+ (R00713, EC 1.2.1.16, 1.2.1.24). Catalysed by succinate-semialdehyde dehydrogenase / glutarate-semialdehyde dehydrogenase: gabD (SL1344_2775), SL1344_4450; succinate-semialdehyde dehydrogenase: yneI (SL1344_1454). Alternatively: Succinate semialdehyde + NADP+ + H2O <=> Succinate + NADPH + H+ (R00714, EC 1.2.1.16, 1.2.1.79). Catalysed by succinate-semialdehyde dehydrogenase / glutarate-semialdehyde dehydrogenase: gabD, SL1344_4450; succinate-semialdehyde dehydrogenase: yneI.

## Further reactions
* Acetyl-CoA <=> Acetoacetyl-CoA. 2 Acetyl-CoA <=> CoA + Acetoacetyl-CoA (R00238, EC 2.3.1.9). Catalysed by acetyl-CoA C-acetyltransferase: yqeF (SL1344_2997).
* Acetoacetyl-CoA <=> Acetoacetate. Acetoacetyl-CoA + Acetate <=> Acetoacetate + Acetyl-CoA (R01359, EC 2.8.3.8). Catalysed by acetate CoA-transferase: ydiF (SL1344_1291).
* Succinate <=> Fumarate. Quinone + Succinate <=> Hydroquinone + Fumarate (R02164, EC 1.3.5.1). Catalysed by succinate dehydrogenase flavoprotein subunit: sdhA (SL1344_0716); succinate dehydrogenase iron-sulfur subunit: sdhB (SL1344_0717); succinate dehydrogenase cytochrome b subunit: sdhC (SL1344_0714); succinate dehydrogenase membrane anchor subunit: sdhD (SL1344_0715); succinate dehydrogenase flavoprotein subunit: frdA (SL1344_4280); succinate dehydrogenase iron-sulfur subunit: frdB (SL1344_4279); succinate dehydrogenase subunit C: frdC (SL1344_4278); succinate dehydrogenase subunit D: frdD (SL1344_4277).
* Pyruvate => Acetyl-CoA. Acetyl-CoA + Formate <=> CoA + Pyruvate (R00212, EC 2.3.1.54). Catalysed by formate C-acetyltransferase: pflB (SL1344_0910), tdcE (SL1344_3213).
* Pyruvate => (S)-2-Acetolactate. (S)-2-Acetolactate + CO2 <=> 2 Pyruvate (R00226, EC 2.2.1.6). Catalysed by acetolactate synthase I/II/III large subunit: ilvI (SL1344_0116), ilvB (SL1344_3762), ilvG (SL1344_3861); acetolactate synthase I/III small subunit: ilvH (SL1344_0117), ilvN (SL1344_3761); acetolactate synthase II small subunit: ilvM (SL1344_3862).
* Pyruvate => Acetyl-CoA. 2 Reduced ferredoxin + Acetyl-CoA + CO2 + 2 H+ <=> 2 Oxidized ferredoxin + Pyruvate + CoA (R01196, EC 1.2.7.1). Catalysed by pyruvate-ferredoxin/flavodoxin oxidoreductase: nifJ (SL1344_1581).
* Butanal => Butanoyl-CoA. Butanal + CoA + NAD+ <=> Butanoyl-CoA + NADH + H+ (R01172, EC 1.2.1.10). Catalysed by acetaldehyde dehydrogenase / alcohol dehydrogenase: adh (SL1344_1680).
* Butanoyl-CoA <=> Butanoic acid. Butanoyl-CoA + Acetate <=> Butanoic acid + Acetyl-CoA (R01179, EC 2.8.3.8). Catalysed by acetate CoA-transferase: ydiF.
* Crotonoyl-CoA <=> (S)-3-Hydroxybutanoyl-CoA. (S)-3-Hydroxybutanoyl-CoA <=> Crotonoyl-CoA + H2O (R03026, EC 4.2.1.17). Catalysed by 3-hydroxyacyl-CoA dehydrogenase / enoyl-CoA hydratase / 3-hydroxybutyryl-CoA epimerase: fadJ (SL1344_2357); 3-hydroxyacyl-CoA dehydrogenase / enoyl-CoA hydratase / 3-hydroxybutyryl-CoA epimerase / enoyl-CoA isomerase: fadB (SL1344_3936).
* (S)-3-Hydroxybutanoyl-CoA <=> Acetoacetyl-CoA. (S)-3-Hydroxybutanoyl-CoA + NAD+ <=> Acetoacetyl-CoA + NADH + H+ (R01975, EC 1.1.1.35). Catalysed by 3-hydroxyacyl-CoA dehydrogenase / enoyl-CoA hydratase / 3-hydroxybutyryl-CoA epimerase: fadJ; 3-hydroxyacyl-CoA dehydrogenase / enoyl-CoA hydratase / 3-hydroxybutyryl-CoA epimerase / enoyl-CoA isomerase: fadB.
* (S)-3-Hydroxybutanoyl-CoA <=> (R)-3-Hydroxybutanoyl-CoA (R03276, EC 5.1.2.3). Catalysed by 3-hydroxyacyl-CoA dehydrogenase / enoyl-CoA hydratase / 3-hydroxybutyryl-CoA epimerase: fadJ; 3-hydroxyacyl-CoA dehydrogenase / enoyl-CoA hydratase / 3-hydroxybutyryl-CoA epimerase / enoyl-CoA isomerase: fadB.
* 4-Hydroxybutanoic acid <=> Succinate semialdehyde. 4-Hydroxybutanoic acid + NAD+ <=> Succinate semialdehyde + NADH + H+ (R01644, EC 1.1.1.61). Catalysed by 4-hydroxybutyrate dehydrogenase / sulfolactaldehyde 3-reductase: yihU (SL1344_3969).
* Glutaconyl-1-CoA => Crotonoyl-CoA. Glutaconyl-1-CoA <=> Crotonoyl-CoA + CO2 (R03028, EC 1.3.8.6, 7.2.4.5). Catalysed by carboxybiotin decarboxylase: SL1344_0055, dcoB (SL1344_0745), oadB2 (SL1344_3323).

## Compounds on the reference map, across all species
Pyruvate; Acetyl-CoA; L-Glutamate; 2-Oxoglutarate; Succinate; Succinyl-CoA; Fumarate; Methanol; Butanoyl-CoA; Acetoacetate; Acetone; Succinate semialdehyde; Butanoic acid; Acetoacetyl-CoA; 4-Aminobutanoate; (S)-3-Hydroxy-3-methylglutaryl-CoA; (R)-Malate; Diacetyl; (R)-Acetoin; Crotonoyl-CoA; 4-Hydroxybutanoic acid; (R)-3-Hydroxybutanoate; (S)-3-Hydroxybutanoyl-CoA; Maleic acid; Butanal; (S)-Acetoin; Propan-2-ol; Vinylacetyl-CoA; Glutaconyl-1-CoA; Butanoylphosphate; 2-Hydroxyglutarate; (R,R)-Butane-2,3-diol; (S,S)-Butane-2,3-diol; 2-Hydroxyglutaryl-CoA; (R)-3-Hydroxybutanoyl-CoA; (R)-3-((R)-3-Hydroxybutanoyloxy)butanoate; (S)-2-Acetolactate; 1-Butanol; Poly-beta-hydroxybutyrate; 3-Butynoate; 3-Butyn-1-al; 3-Butyn-1-ol; 4-Hydroxybutyryl-CoA; Methyl acetate; meso-2,3-Butanediol; Propane; Butane

## Related pathways
* Glycolysis / Gluconeogenesis; Citrate cycle (TCA cycle); Alanine, aspartate and glutamate metabolism; Arginine and proline metabolism; Pyruvate metabolism; Vitamin B6 metabolism
